pinobanksin biosynthesis in Nostoc punctiforme
Subsystem of Nostoc-punctiforme (paromita98/RECONSTRUCTION-OF-GENOME-SCALE-METABOLIC-MODEL), a genome-scale metabolic model of Nostoc punctiforme. It holds 8 reactions.

1. flavanone,2-oxoglutarate:oxygen oxidoreductase (3-hydroxylating) (rxn01767_c0), EC 1.14.11.9
   O2 + 2-Oxoglutarate + Naringenin => CO2 + Succinate + Aromadendrin  (cytosol)

2. flavanone,2-oxoglutarate:oxygen oxidoreductase (3-hydroxylating) (rxn02602_c0), EC 1.14.11.9
   O2 + 2-Oxoglutarate + Eriodictyol => CO2 + Succinate + Taxifolin  (cytosol)

3. flavanone,2-oxoglutarate:oxygen oxidoreductase (3-hydroxylating) (rxn03414_c0), EC 1.14.11.9
   O2 + 2-Oxoglutarate + Dihydrotricetin => CO2 + Succinate + Ampelopsin  (cytosol)

4. flavanone,2-oxoglutarate:oxygen oxidoreductase (3-hydroxylating) (rxn05073_c0), EC 1.14.11.9
   O2 + 2-Oxoglutarate + Flavanone => CO2 + Succinate + Dihydroflavonol  (cytosol)

5. flavanone,2-oxoglutarate:oxygen oxidoreductase (3-hydroxylating) (rxn07783_c0), EC 1.14.11.9
   O2 + 2-Oxoglutarate + Pinocembrin => CO2 + Succinate + Pinobanksin  (cytosol)

6. flavanone,2-oxoglutarate:oxygen oxidoreductase (3-hydroxylating) (rxn07786_c0), EC 1.14.11.9
   O2 + 2-Oxoglutarate + Liquiritigenin => CO2 + Succinate + Garbanzol  (cytosol)

7. flavanone,2-oxoglutarate:oxygen oxidoreductase (3-hydroxylating) (rxn07787_c0), EC 1.14.11.9
   O2 + 2-Oxoglutarate + Butin => CO2 + Succinate + Fustin  (cytosol)

8. flavanone,2-oxoglutarate:oxygen oxidoreductase (3-hydroxylating) (rxn15670_c0), EC 1.14.11.9
   O2 + 2-Oxoglutarate + (2S)-Flavanone => CO2 + Succinate + Dihydroflavonol  (cytosol)